One subsystem of SRR9274816.asm1 (Gibbons-Lab/2021_microbiome_course_data), a genome-scale metabolic model of an organism or community that the file does not name: 10 reactions and 7 genes.
The model file names no subsystems; reactions are grouped by the subsystem or pathway that their identifiers have in BiGG, VMH, KEGG or MetaCyc, so a group may be only a fragment of its pathway.

1. DGTP:pyruvate 2-O-phosphotransferase, cytosol, EC 2.7.1.40
   DGDP + H+ + Phosphoenolpyruvate => DGTP + Pyruvate  (cytosol)
   Genes: k141_46_24
   Rhea 30791, 30792; KEGG R01858; MetaNetX MNXR95613

2. ANTDR
   ATP + Reduced FMN => DATP + FMN C17H19N4O9P + H2O  (cytosol)
   Genes: k141_20_21

3. AP3S
   ADP + ATP + 4 H+ => P1,P3-Bis(5-adenosyl) triphosphate + Diphosphate  (cytosol)
   Genes: k141_15_120

4. TPHAP
   H2O + P1,P3-Bis(5-adenosyl) triphosphate => ADP + AMP + 5 H+  (cytosol)

5. Deoxyguanosine kinase, EC 2.7.1.113, 2.7.1.145, 2.7.1.74
   ATP + Deoxyguanosine => ADP + DGMP + H+  (cytosol)
   Genes: k141_44_130
   Rhea 19201, 19202; KEGG R01967; MetaNetX MNXR97323

6. GDPDPKE
   ATP + GTP + 6 H+ => AMP + PppGpp  (cytosol)
   Genes: k141_29_15 or k141_29_43

7. GDTPR
   H2O + PppGpp => 8 H+ + Phosphate + Guanosine 3',5'-bis(diphosphate)  (cytosol)
   Genes: k141_29_43 or k141_44_7

8. PPGPPDPE
   H2O + PppGpp => GTP + 7 H+ + Diphosphate  (cytosol)
   Genes: k141_29_15

9. RNTR2_2
   Reduced FMN + GTP => DGTP + FMN C17H19N4O9P + H2O  (cytosol)
   Genes: k141_20_21

10. DATP:pyruvate O2-phosphotransferase Purine metabolism EC:2.7.1.40
   DADP + H+ + Phosphoenolpyruvate => DATP + Pyruvate  (cytosol)
   Genes: k141_46_24
   Rhea 30727, 30728; KEGG R01138; MetaNetX MNXR97145

Genes: k141_46_24, k141_20_21, k141_15_120, k141_44_130, k141_29_15, k141_29_43, k141_44_7

Subsystem: Purine metabolism